One subsystem of . (ModelSEED/MicrobiomeNotebooks), a genome-scale metabolic model of [Clostridium] leptum DSM 753: 16 reactions and 8 genes.
The model file names no subsystems; reactions are grouped by the subsystem or pathway that their identifiers have in BiGG, VMH, KEGG or MetaCyc, so a group may be only a fragment of its pathway.

reaction | equation | compartment | EC | gene rule | PMID
S-Formylglutathione hydrolase | H2O + S-Formylglutathione ⇌ GSH + Formate + H+ | cytosol | 3.1.2.12 | OMPHBF_08540 | -
S-(hydroxymethyl)glutathione synthase | GSH + Formaldehyde ⇌ S-(Hydroxymethyl)glutathione | cytosol | 4.4.1.22 | - | -
D-arabino-hex-3-ulose-6-phosphate isomerase | D-arabino-6-Phospho-hex-3-ulose ⇌ D-fructose-6-phosphate | cytosol | 5.3.1.27 | OMPHBF_03480 or OMPHBF_03480 | -
ATP:D-fructose-6-phosphate 1-phosphotransferase | ATP + D-fructose-6-phosphate → ADP + H+ + D-fructose-1,6-bisphosphate | cytosol | 2.7.1.11 | OMPHBF_08795 or OMPHBF_10970 | -
D-fructose-1,6-bisphosphate D-glyceraldehyde-3-phosphate-lyase (glycerone-phosphate-forming) | D-fructose-1,6-bisphosphate ⇌ Glycerone-phosphate + Glyceraldehyde3-phosphate | cytosol | 4.1.2.13 | OMPHBF_01160 or OMPHBF_04205 or OMPHBF_09220 or OMPHBF_09185 | -
(R)-(homo)3citrate dehydratase | (R)-(homo)3citrate → H2O + cis-(homo)3aconitate | cytosol | 4.2.1.114 | - | -
cis-(homo)3aconitate hydrolase | cis-(homo)3aconitate + H2O → (-)threo-iso(homo)3citrate | cytosol | 4.2.1.114 | - | -
rxn11858 | 2-Oxoadipate + H2O + Acetyl-CoA → (R)-(homo)2citrate + CoA + H+ | cytosol | 4.1.3.- | - | -
(R)-(homo)2citrate dehydratase | (R)-(homo)2citrate → H2O + cis-(homo)2aconitate | cytosol | 4.2.1.114 | - | -
cis-(homo)2aconitate hydrolase | cis-(homo)2aconitate + H2O → (-)threo-iso(homo)2citrate | cytosol | 4.2.1.114 | - | -
7-mercaptoheptanoylthreonine synthase | ATP + L-Threonine + 7-mercaptoheptanoic acid → ADP + Phosphate + H+ + 7-mercaptoheptanoylthreonine | cytosol | - | - | -
coenzyme b synthatse | 7-mercaptoheptanoylthreonine + ATP → ADP + HTP | cytosol | 2.7.1.- | - | -
(2S)-lactyl-2-diphospho-5'-guanosine:7,8-didemethyl-8-hydroxy-5-deazariboflavin lactylphosphotransferase | 7,8-didemethyl-8-hydroxy-5-deazariboflavin + lactyl-(2)-diphospho-(5')-guanosine → H+ + GMP + 10-[(2S,3S,4R)-5-{[(1S)-1-carboxylatoethyl phosphonato]oxy}-2,3,4-trihydroxypentyl]-8-hydroxy- 2,4-dioxo-2H,3H,4H,10H-pyrimido[4,5-b]quinolin-3-ide | cytosol | 2.7.8.28 | - | -
L-glutamate:coenzyme F420-0 ligase (GDP-forming) | 10-[(2S,3S,4R)-5-{[(1S)-1-carboxylatoethyl phosphonato]oxy}-2,3,4-trihydroxypentyl]-8-hydroxy- 2,4-dioxo-2H,3H,4H,10H-pyrimido[4,5-b]quinolin-3-ide + L-Glutamate + GTP → Coenzyme F420-1 + Phosphate + GDP + H+ | cytosol | 6.3.2.31 | - | -
L-glutamate:coenzyme F420-1 ligase (GDP-forming) | L-Glutamate + GTP + Coenzyme F420-1 → Phosphate + GDP + H+ + Coenzyme F420 | cytosol | 6.3.2.34 | - | -
L-glutamate:coenzyme gamma-F420-2 (ADP-forming) | Coenzyme F420 + ATP + L-Glutamate → ADP + Phosphate + H+ + 5-O-({[(2S)-1-{[(1S)-1-carboxylato-4-{[(1S)-1-carboxylato-4-{[(1S)-1,3-dicarboxylatopropyl]amino}-4-oxobutyl]amino}-4-oxobutyl]amino}-1-oxopropan-2-yl]oxy}phosphinato)-1-deoxy-1-(8-hydroxy-2,4-dioxo-2H-pyrimido[4,5-b]quinolin-3-id-10(4H)-yl)-D-ribitol | cytosol | 6.3.2.32 | - | -

Subsystem: Methane metabolism